L-asparagine degradation I in an organism or community that the file does not name
Subsystem of BO (cumbof/muODE), a genome-scale metabolic model of an organism or community that the file does not name. It holds 4 reactions and 2 genes.

reaction | equation | compartment | EC | gene rule | PMID
rxn00189_c0: L-Glutamine amidohydrolase | H2O + L-Glutamine => L-Glutamate + NH3 | cytosol | 3.5.1.38, 3.5.1.1 | CP012938_1_1389 | -
rxn00342_c0: L-Asparagine amidohydrolase | H2O + L-Asparagine => NH3 + L-Aspartate | cytosol | 3.5.1.38, 3.5.1.1 | CP012938_1_1389 | -
rxn00347_c0: L-Aspartate ammonia-lyase | L-Aspartate => NH3 + Fumarate | cytosol | 4.3.1.1 | CP012938_1_1389 or CP012938_1_2768 | -
rxn01153_c0: D-Glutamine amidohydrolase | H2O + D-Glutamine => NH3 + D-Glutamate | cytosol | 3.5.1.38, 3.5.1.1 | CP012938_1_1389 | -

Genes: CP012938_1_1389, CP012938_1_2768